Methylglyoxal Metabolism in an organism or community that the file does not name
Subsystem of SRR9274800.asm1 (Gibbons-Lab/2021_microbiome_course_data), a genome-scale metabolic model of an organism or community that the file does not name. It holds 4 reactions and 8 genes.
The model file names no subsystems; reactions are grouped by the subsystem or pathway that their identifiers have in BiGG, VMH, KEGG or MetaCyc, so a group may be only a fragment of its pathway.

- Dihydroxyacetone phosphate → Methylglyoxal + Phosphate in the cytosol. Methylglyoxal synthase (EC 4.2.3.3), encoded by k141_16_135 (can also be spontaneous).
- H+ + Methylglyoxal + NADPH → Acetol cytosol + NADP+ in the cytosol. Aldose reductase (methylglyoxal) (EC 1.1.1.-), encoded by k141_13_1 or k141_39_12 or k141_41_164 or k141_63_64 or k141_6_8.
- H+ + Methylglyoxal + NADH → D-Lactaldehyde + NAD+ in the cytosol. D-Lactaldehyde:NAD+ 1-oxidoreductase (EC 1.1.1.78, 1.1.1.79), encoded by k141_13_1 or k141_62_15 or k141_63_64.
- H+ + D-Lactaldehyde + NADH ⇌ (R)-Propane-1,2-diol + NAD+ in the cytosol. Lacaldehyde reductase (R-propane-1,2-diol forming) (EC 1.1.1.77), encoded by k141_13_1 or k141_16_97.

Genes: k141_13_1, k141_39_12, k141_41_164, k141_63_64, k141_6_8, k141_62_15, k141_16_97, k141_16_135